Pathway: Ubiquitin mediated proteolysis - Canis lupus dingo (dingo)
KEGG pathway clud04120
Organism: Canis lupus dingo (dingo) (Eukaryotes > Animals > Mammals > Carnivora)
Genes are placed on KEGG's reference pathway by orthology. The organism may not use every step.
Class: Genetic Information Processing > Folding, sorting and degradation

Protein ubiquitination plays an important role in eukaryotic cellular processes. It mainly functions as a signal for 26S proteasome dependent protein degradation. The addition of ubiquitin to proteins being degraded is performed by a reaction cascade consisting of three enzymes, named E1 (ubiquitin activating enzyme), E2 (ubiquitin conjugating enzyme), and E3 (ubiquitin ligase). Each E3 has specificity to its substrate, or proteins to be targeted by ubiquitination. Many E3s are discovered in eukaryotes and they are classified into four types: HECT type, U-box type, single RING-finger type, and multi-subunit RING-finger type. Multi-subunit RING-finger E3s are exemplified by cullin-Rbx E3s and APC/C. They consist of a RING-finger-containing subunit (RBX1 or RBX2) that functions to bind E2s, a scaffold-like cullin molecule, adaptor proteins, and a target recognizing subunit that binds substrates.

## Genes
* UBE2R2 (112649915): ubiquitin-conjugating enzyme E2 R2 [K02207; EC 2.3.2.23]
* CDC34 (112666145): ubiquitin-conjugating enzyme E2 R1 [K02207; EC 2.3.2.23]
* 112673345: LOW QUALITY PROTEIN: ubiquitin-conjugating enzyme E2 R2-like [K02207; EC 2.3.2.23]
* 112652755: ubiquitin-60S ribosomal protein L40-like [K02927]
* UBA52 (112666759): ubiquitin-60S ribosomal protein L40 isoform X2 [K02927]
* 112649234: ubiquitin-40S ribosomal protein S27a-like [K02977]
* 112670842: ubiquitin-40S ribosomal protein S27a-like [K02977]
* RPS27A (112672414): ubiquitin-40S ribosomal protein S27a isoform X1 [K02977]
* SKP1 (112650539): S-phase kinase-associated protein 1 [K03094]
* 112659018: S-phase kinase-associated protein 1-like [K03094]
* 112664262: S-phase kinase-associated protein 1-like [K03094]
* TRAF6 (112663495): TNF receptor-associated factor 6 [K03175; EC 2.3.2.27]
* UBA1 (112673230): ubiquitin-like modifier-activating enzyme 1 [K03178; EC 6.2.1.45]
* CUL1 (112651078): cullin-1 [K03347]
* ANAPC1 (112664410): anaphase-promoting complex subunit 1 isoform X1 [K03348]
* ANAPC2 (112677486): anaphase-promoting complex subunit 2 [K03349]
* CDC27 (112652906): cell division cycle protein 27 homolog isoform X1 [K03350]
* ANAPC4 (112653250): anaphase-promoting complex subunit 4 [K03351]
* ANAPC5 (112676514): anaphase-promoting complex subunit 5 isoform X1 [K03352]
* CDC16 (112655831): cell division cycle protein 16 homolog isoform X1 [K03353]
* ANAPC7 (112676526): anaphase-promoting complex subunit 7 isoform X1 [K03354]
* CDC23 (112650552): cell division cycle protein 23 homolog isoform X1 [K03355]
* ANAPC10 (112654775): anaphase-promoting complex subunit 10 isoform X1 [K03357]
* ANAPC11 (112672951): anaphase-promoting complex subunit 11 [K03358]
* CDC26 (112649773): anaphase-promoting complex subunit CDC26 [K03359]
* FBXW11 (112651235): F-box/WD repeat-containing protein 11 isoform X1 [K03362]
* BTRC (112672220): F-box/WD repeat-containing protein 1A isoform X1 [K03362]
* CDC20 (112642642): cell division cycle protein 20 homolog [K03363]
* FZR1 (112666270): fizzy-related protein homolog isoform X2 [K03364]
* RBX1 (112667276): E3 ubiquitin-protein ligase RBX1 isoform X1 [K03868; EC 2.3.2.32]
* CUL3 (112669806): cullin-3 isoform X1 [K03869]
* CUL2 (112679005): cullin-2 isoform X1 [K03870]
* VHL (112661892): von Hippel-Lindau disease tumor suppressor [K03871]
* 112644828: elongin-C-like [K03872]
* 112647273: elongin-C-like [K03872]
* ELOC (112678620): elongin-C isoform X2 [K03872]
* ELOB (112640508): elongin-B isoform X1 [K03873]
* SKP2 (112652849): S-phase kinase-associated protein 2 [K03875]
* MAP3K1 (112659920): mitogen-activated protein kinase kinase kinase 1 isoform X1 [K04416; EC 2.7.11.25]
* SIAH1 (112659890): E3 ubiquitin-protein ligase SIAH1 isoform X1 [K04506; EC 2.3.2.27]
* UBE2L3 (112677020): ubiquitin-conjugating enzyme E2 L3 isoform X4 [K04552; EC 2.3.2.23]
* 118352144: ubiquitin-conjugating enzyme E2 L3-like [K04552; EC 2.3.2.23]
* 125752318: ubiquitin-conjugating enzyme E2 L3-like [K04552; EC 2.3.2.23]
* UBE2L6 (112663378): ubiquitin/ISG15-conjugating enzyme E2 L6 isoform X1 [K04553; EC 2.3.2.23]
* UBE2J2 (112647020): ubiquitin-conjugating enzyme E2 J2 [K04554; EC 2.3.2.23]
* UBE2G2 (112669222): ubiquitin-conjugating enzyme E2 G2 isoform X1 [K04555; EC 2.3.2.23]
* PRKN (112644403): E3 ubiquitin-protein ligase parkin [K04556; EC 2.3.2.31]
* UBE2K (112653137): ubiquitin-conjugating enzyme E2 K isoform X1 [K04649; EC 2.3.2.23]
* SMURF1 (112646295): E3 ubiquitin-protein ligase SMURF1 isoform X1 [K04678; EC 2.3.2.26]
* SMURF2 (112652909): E3 ubiquitin-protein ligase SMURF2 [K04678; EC 2.3.2.26]
* SOCS1 (112640373): suppressor of cytokine signaling 1 [K04694]
* SOCS3 (112672873): suppressor of cytokine signaling 3 [K04696]
* PIAS1 (112675696): E3 SUMO-protein ligase PIAS1 isoform X1 [K04706; EC 2.3.2.-]
* CBL (112671204): E3 ubiquitin-protein ligase CBL isoform X2 [K04707; EC 2.3.2.27]
* XIAP (112649057): E3 ubiquitin-protein ligase XIAP [K04725; EC 2.3.2.27]
* WWP2 (112646561): NEDD4-like E3 ubiquitin-protein ligase WWP2 isoform X1 [K05630; EC 2.3.2.26]
* ITCH (112673839): E3 ubiquitin-protein ligase Itchy homolog isoform X1 [K05632; EC 2.3.2.26]
* WWP1 (112650774): NEDD4-like E3 ubiquitin-protein ligase WWP1 isoform X1 [K05633; EC 2.3.2.26]
* MDM2 (112677878): E3 ubiquitin-protein ligase Mdm2 isoform X1 [K06643; EC 2.3.2.27]
* UBE2C (112674038): ubiquitin-conjugating enzyme E2 C isoform X1 [K06688; EC 2.3.2.23]
* 112675211: ubiquitin-conjugating enzyme E2 C-like [K06688; EC 2.3.2.23]
* UBE2D3 (112644563): ubiquitin-conjugating enzyme E2 D3 isoform X2 [K06689; EC 2.3.2.23]
* UBE2D1 (112651160): ubiquitin-conjugating enzyme E2 D1 isoform X1 [K06689; EC 2.3.2.23]
* UBE2D2 (112658849): ubiquitin-conjugating enzyme E2 D2 isoform X2 [K06689; EC 2.3.2.23]
* RHOBTB1 (112651932): rho-related BTB domain-containing protein 1 isoform X1 [K07868]
* RHOBTB2 (112669745): rho-related BTB domain-containing protein 2 isoform X1 [K07868]
* MID1 (112652687): E3 ubiquitin-protein ligase Midline-1 isoform X1 [K08285; EC 2.3.2.27]
* UBB (112647300): polyubiquitin-B [K08770]
* UBC (112676440): polyubiquitin-C isoform X1 [K08770]
* STUB1 (112640617): E3 ubiquitin-protein ligase CHIP [K09561; EC 2.3.2.27]
* PML (112675609): protein PML isoform X1 [K10054; EC 2.3.2.-]
* FBXO2 (112678107): F-box only protein 2 isoform X1 [K10099]
* DDB2 (112663311): DNA damage-binding protein 2 isoform X2 [K10140]
* COP1 (112648568): E3 ubiquitin-protein ligase COP1 isoform X1 [K10143; EC 2.3.2.27]
* RCHY1 (112647158): RING finger and CHY zinc finger domain-containing protein 1 isoform X1 [K10144; EC 2.3.2.27]
* FBXW7 (112654476): F-box/WD repeat-containing protein 7 isoform X2 [K10260]
* FBXW8 (112676626): F-box/WD repeat-containing protein 8 [K10264]
* FBXO4 (112652672): F-box only protein 4 isoform X1 [K10291]
* KLHL13 (112649191): kelch-like protein 13 isoform X1 [K10447]
* KLHL9 (112649870): kelch-like protein 9 [K10447]
* KEAP1 (112666502): kelch-like ECH-associated protein 1 [K10456]
* ERCC8 (112659833): DNA excision repair protein ERCC-8 isoform X1 [K10570]
* DET1 (112653315): DET1 homolog isoform X1 [K10571]
* UBE2A (112649221): ubiquitin-conjugating enzyme E2 A [K10573; EC 2.3.2.23]
* UBE2B (112650498): ubiquitin-conjugating enzyme E2 B [K10574; EC 2.3.2.23]
* 112678982: ubiquitin-conjugating enzyme E2 B-like [K10574; EC 2.3.2.23]
* UBE2G1 (112669148): ubiquitin-conjugating enzyme E2 G1 [K10575; EC 2.3.2.23]
* UBE2H (112675083): ubiquitin-conjugating enzyme E2 H isoform X1 [K10576; EC 2.3.2.23]
* UBE2I (112640588): SUMO-conjugating enzyme UBC9 isoform X2 [K10577]
* UBE2J1 (112658403): ubiquitin-conjugating enzyme E2 J1 [K10578; EC 2.3.2.23]
* UBE2M (112643360): NEDD8-conjugating enzyme Ubc12 [K10579; EC 2.3.2.34]
* 112642084: ubiquitin-conjugating enzyme E2 N-like [K10580; EC 2.3.2.23]
* 112644271: ubiquitin-conjugating enzyme E2 N [K10580; EC 2.3.2.23]
* 112650709: ubiquitin-conjugating enzyme E2 N-like [K10580; EC 2.3.2.23]
* 112651867: ubiquitin-conjugating enzyme E2 N-like [K10580; EC 2.3.2.23]
* UBE2N (112654351): ubiquitin-conjugating enzyme E2 N [K10580; EC 2.3.2.23]
* 112655336: ubiquitin-conjugating enzyme E2 N-like [K10580; EC 2.3.2.23]
* 112661176: ubiquitin-conjugating enzyme E2 N-like [K10580; EC 2.3.2.23]
* 112668766: ubiquitin-conjugating enzyme E2 N-like [K10580; EC 2.3.2.23]
* 112669092: ubiquitin-conjugating enzyme E2 N-like [K10580; EC 2.3.2.23]
* 112670101: ubiquitin-conjugating enzyme E2 N-like [K10580; EC 2.3.2.23]
* 112674795: ubiquitin-conjugating enzyme E2 N-like [K10580; EC 2.3.2.23]
* UBE2O (112672833): (E3-independent) E2 ubiquitin-conjugating enzyme isoform X1 [K10581; EC 2.3.2.24]
* UBE2Q1 (112647721): ubiquitin-conjugating enzyme E2 Q1 [K10582; EC 2.3.2.23]
* UBE2QL1 (112662712): ubiquitin-conjugating enzyme E2Q-like protein 1 [K10582; EC 2.3.2.23]
* UBE2Q2 (112675534): ubiquitin-conjugating enzyme E2 Q2 isoform X1 [K10582; EC 2.3.2.23]
* UBE2S (112644985): ubiquitin-conjugating enzyme E2 S [K10583; EC 2.3.2.23]
* UBE2U (112647164): ubiquitin-conjugating enzyme E2 U isoform X1 [K10584; EC 2.3.2.23]
* UBE2Z (112655661): ubiquitin-conjugating enzyme E2 Z [K10585; EC 2.3.2.23]
* BIRC6 (112664554): baculoviral IAP repeat-containing protein 6 isoform X6 [K10586; EC 2.3.2.23]
* UBE3A (112653724): ubiquitin-protein ligase E3A isoform X1 [K10587; EC 2.3.2.26]
* UBE3B (112676708): ubiquitin-protein ligase E3B [K10588; EC 2.3.2.26]
* UBE3C (112662187): ubiquitin-protein ligase E3C isoform X1 [K10589; EC 2.3.2.26]
* TRIP12 (112669859): E3 ubiquitin-protein ligase TRIP12 isoform X1 [K10590; EC 2.3.2.26]
* NEDD4 (112675886): E3 ubiquitin-protein ligase NEDD4 isoform X1 [K10591; EC 2.3.2.26]
* HUWE1 (112673069): E3 ubiquitin-protein ligase HUWE1 isoform X1 [K10592; EC 2.3.2.26]
* UBR5 (112661976): E3 ubiquitin-protein ligase UBR5 isoform X1 [K10593; EC 2.3.2.26]
* HERC1 (112675789): probable E3 ubiquitin-protein ligase HERC1 isoform X1 [K10594; EC 2.3.2.26]
* HERC2 (112653536): E3 ubiquitin-protein ligase HERC2 isoform X1 [K10595; EC 2.3.2.26]
* UBE4A (112671245): ubiquitin conjugation factor E4 A isoform X2 [K10596; EC 2.3.2.27]
* UBE4B (112646865): ubiquitin conjugation factor E4 B isoform X1 [K10597; EC 2.3.2.27]
* PPIL2 (112677027): RING-type E3 ubiquitin-protein ligase PPIL2 isoform X1 [K10598; EC 5.2.1.8]
* PRPF19 (112659278): pre-mRNA-processing factor 19 isoform X1 [K10599; EC 2.3.2.27]
* UBOX5 (112673678): RING finger protein 37 isoform X1 [K10600; EC 2.3.2.27]
* SYVN1 (112659244): E3 ubiquitin-protein ligase synoviolin isoform X7 [K10601; EC 2.3.2.27]
* NHLRC1 (112657699): E3 ubiquitin-protein ligase NHLRC1 [K10602; EC 2.3.2.27]
* AIRE (112669208): LOW QUALITY PROTEIN: autoimmune regulator [K10603]
* MGRN1 (112640424): E3 ubiquitin-protein ligase MGRN1 isoform X1 [K10604; EC 2.3.2.27]
* BRCA1 (112655359): breast cancer type 1 susceptibility protein isoform X1 [K10605; EC 2.3.2.27]
* FANCL (112672679): E3 ubiquitin-protein ligase FANCL isoform X1 [K10606; EC 2.3.2.27]
* TRIM32 (112649675): E3 ubiquitin-protein ligase TRIM32 [K10607; EC 2.3.2.27]
* TRIM37 (112655669): E3 ubiquitin-protein ligase TRIM37 isoform X1 [K10608; EC 2.3.2.27]
* CUL4B (112649147): cullin-4B isoform X2 [K10609]
* CUL4A (112656111): cullin-4A [K10609]
* DDB1 (112659550): DNA damage-binding protein 1 [K10610]
* RNF7 (112661019): RING-box protein 2 isoform X1 [K10611]
* CUL5 (112671400): LOW QUALITY PROTEIN: cullin-5 [K10612]
* CUL7 (112641610): cullin-7 isoform X1 [K10613]
* HERC3 (112645466): probable E3 ubiquitin-protein ligase HERC3 isoform X1 [K10614; EC 2.3.2.26]
* HERC4 (112651894): probable E3 ubiquitin-protein ligase HERC4 isoform X1 [K10615; EC 2.3.2.26]
* SAE1 (112645251): SUMO-activating enzyme subunit 1 isoform X1 [K10684; EC 6.2.1.45]
* UBA2 (112645546): SUMO-activating enzyme subunit 2 isoform X1 [K10685; EC 6.2.1.45]
* UBA3 (112666049): NEDD8-activating enzyme E1 catalytic subunit isoform X1 [K10686; EC 6.2.1.64]
* UBE2F (112669979): NEDD8-conjugating enzyme UBE2F [K10687; EC 2.3.2.34]
* UBE2W (112678618): ubiquitin-conjugating enzyme E2 W isoform X1 [K10688; EC 2.3.2.23, 2.3.2.25]
* UBA7 (112665798): ubiquitin-like modifier-activating enzyme 7 isoform X2 [K10698; EC 6.2.1.45]
* UBA6 (112652110): ubiquitin-like modifier-activating enzyme 6 isoform X1 [K10699; EC 6.2.1.45]
* 112645804: anaphase-promoting complex subunit 13-like [K12456]
* 112653569: anaphase-promoting complex subunit 13-like [K12456]
* ANAPC13 (112660966): anaphase-promoting complex subunit 13 [K12456]
* NEDD4L (112644066): LOW QUALITY PROTEIN: E3 ubiquitin-protein ligase NEDD4-like [K13305; EC 2.3.2.26]
* BIRC2 (112671444): baculoviral IAP repeat-containing protein 2 isoform X1 [K16060]
* 112671445: baculoviral IAP repeat-containing protein 3 isoform X1 [K16060]
* BIRC7 (112674257): baculoviral IAP repeat-containing protein 7 isoform X3 [K16061]
* PIAS2 (112647778): E3 SUMO-protein ligase PIAS2 isoform X1 [K16063; EC 2.3.2.-]
* PIAS3 (112664059): E3 SUMO-protein ligase PIAS3 isoform X1 [K16064; EC 2.3.2.-]
* PIAS4 (112666292): E3 SUMO-protein ligase PIAS4 isoform X2 [K16065; EC 2.3.2.27]
* 112664594: ubiquitin-conjugating enzyme E2 E1-like [K20217; EC 2.3.2.23]
* UBE2E3 (112668200): ubiquitin-conjugating enzyme E2 E3 [K20217; EC 2.3.2.23]
* 112668619: ubiquitin-conjugating enzyme E2 E2 isoform X2 [K20217; EC 2.3.2.23]
* UBE2E1 (112668623): ubiquitin-conjugating enzyme E2 E1 isoform X1 [K20217; EC 2.3.2.23]
* 112678789: ubiquitin-conjugating enzyme E2 E2-like [K20217; EC 2.3.2.23]
* CBLB (112679007): E3 ubiquitin-protein ligase CBL-B isoform X1 [K22517; EC 2.3.2.27]
* CBLC (112645328): LOW QUALITY PROTEIN: E3 ubiquitin-protein ligase CBL-C [K22518; EC 2.3.2.27]
* ANAPC15 (112667477): anaphase-promoting complex subunit 15 isoform X1 [K25228]
* 118352615: anaphase-promoting complex subunit 15 [K25228]
* ANAPC16 (112651505): anaphase-promoting complex subunit 16 isoform X1 [K25229]
